S29_minglc_871_04-11-2021 (andreas-wagner-uzh/community-assembly-2022): Pyruvate metabolism
Organism: an organism or community that the file does not name
5 reactions.
The model file names no subsystems; reactions are grouped by the subsystem or pathway that their identifiers have in BiGG, VMH, KEGG or MetaCyc, so a group may be only a fragment of its pathway.

1. LacR
   lac-L ⇌ lac-D  (cytosol)

2. (S)-Malate:NADP+ oxidoreductase
   NADPH + Oxaloacetate + H+ → NADP + L-Malate  (cytosol)

3. 2-Hydroxyethylenedicarboxylate hydro-lyase
   enol-Oxaloacetate ⇌ H2O + 2-Butynedioic acid  (cytosol)

4. (S)-Lactaldehyde:NADP+ oxidoreductase
   NADP + lald-L ⇌ NADPH + H+ + mthgxl  (cytosol)

5. 2-Oxopropanal:NADP+ oxidoreductase
   H2O + NADP + mthgxl → NADPH + Pyruvate + H+  (cytosol)